AGORA2 Escherichia coli KTE209: Glycerophospholipid metabolism (part 1 of 2)
Organism: Escherichia coli KTE209
204 reactions and 75 genes.

1. 2-Acyl-1-(1-alkenyl)-sn-glycero-3-phosphate hydrolase
   2-Acyl-1-(1-Alkenyl)-Sn-Glycero-3-Phosphate + Water ⇌ 1-Alkenyl-2-acylglycerol + 2 proton + hydrogenphosphate  (cytosol)
   Genes: WP_001298457.1

2. CDPcholine:1-alkenyl-2-acylglycerol cholinephosphotransferase
   1-Alkenyl-2-acylglycerol + CDPcholine ⇌ Choline plasmalogen + CMP + proton  (cytosol)
   Genes: WP_001296197.1

3. Acetyl-CoA:1-alkyl-sn-glycero-3-phosphate 2-O-acetyltransferase
   1-alkyl-sn-glycerol 3-phosphate(1-) + Acetyl-CoA + proton ⇌ 2-Acetyl-1-alkyl-sn-glycero-3-phosphate + Coenzyme A  (cytosol)
   Genes: WP_000989441.1 or A15S_RS02550

4. 14-methyl-hexa-decanoyl-ACP[acyl-carrier-protein] transferase, EC 2.3.1.180
   14-methyl-hexa-decanoyl-ACP + Coenzyme A ⇌ acyl carrier protein + fa12coa,Anteiso-C17:0 CoA Anteisoheptadecanoyl-CoA  (cytosol)
   Genes: A15S_RS05595 or A15S_RS00585

5. 2-methylbutanoyl-CoA[acyl-carrier-protein] transferase, EC 2.3.1.180
   2-methylbutanoyl-CoA(4-) + acyl carrier protein ⇌ 2-methylbutanoyl-ACP,2-methylbutyryl-ACP + Coenzyme A  (cytosol)
   Genes: A15S_RS05595 or A15S_RS00585

6. 12-methyl-tetra-decanoyl-ACP[acyl-carrier-protein] transferase, EC 2.3.1.180
   12-methyl-tetra-decanoyl-ACP + Coenzyme A ⇌ acyl carrier protein + fa4coa,Anteiso-C15:0 CoA Anteisopentadecanoyl-CoA  (cytosol)
   Genes: A15S_RS00585 or A15S_RS05595

7. 2-methylpropionyl-CoA[acyl-carrier-protein] transferase, EC 2.3.1.180
   acyl carrier protein + isobutyryl-CoA(4-) ⇌ 2-methylpropionyl-ACP,isobutyryl-ACP + Coenzyme A  (cytosol)
   Genes: A15S_RS05595 or A15S_RS00585

8. 14-methyl-pentadecanoyl-ACP[acyl-carrier-protein] transferase, EC 2.3.1.180
   14-methyl-pentadecanoyl-ACP + Coenzyme A ⇌ acyl carrier protein + fa6coa,Iso-C16:0 CoA Isohexadecanoyl-CoA  (cytosol)
   Genes: A15S_RS00585 or A15S_RS05595

9. 15-methyl-hexa-decanoyl-ACP[acyl-carrier-protein] transferase, EC 2.3.1.180
   15-methyl-hexa-decanoyl-ACP + Coenzyme A ⇌ acyl carrier protein + fa11coa, Iso-C17:0 CoA Isoheptadecanoyl-CoA  (cytosol)
   Genes: A15S_RS05595 or A15S_RS00585

10. 13-methyl-tetra-decanoyl-ACP[acyl-carrier-protein] transferase, EC 2.3.1.180
   13-methyl-tetra-decanoyl-ACP + Coenzyme A ⇌ acyl carrier protein + fa3coa,Iso-C15:0 CoA Isopentadecanoyl-CoA  (cytosol)
   Genes: A15S_RS00585 or A15S_RS05595

11. 12-methyl-tridecanoyl-ACP[acyl-carrier-protein] transferase, EC 2.3.1.180
   12-methyl-tridecanoyl-ACP + Coenzyme A ⇌ acyl carrier protein + fa1coa,Iso-C14:0 CoA Isotetradecanoyl-CoA  (cytosol)
   Genes: A15S_RS00585 or A15S_RS05595

12. 3-methylbutanoyl-CoA[acyl-carrier-protein] transferase, EC 2.3.1.180
   acyl carrier protein + Isovaleryl-CoA ⇌ 3-methylbutanoyl-ACP,isovaleryl-ACP + Coenzyme A  (cytosol)
   Genes: A15S_RS05595 or A15S_RS00585

13. hexadecanoyl-ACP[acyl-carrier-protein] transferase, EC 2.3.1.180
   Coenzyme A + Palmitoyl-ACP (n-C16:0ACP) ⇌ acyl carrier protein + Palmitoyl-CoA (n-C16:0CoA)  (cytosol)
   Genes: A15S_RS00585 or A15S_RS05595

14. stearyl-ACP[acyl-carrier-protein] transferase, EC 2.3.1.180
   Coenzyme A + Octadecanoyl-ACP (n-C18:0ACP) ⇌ acyl carrier protein + Stearoyl-CoA (n-C18:0CoA)  (cytosol)
   Genes: A15S_RS00585 or A15S_RS05595

15. tetradecanoyl-ACP[acyl-carrier-protein] transferase, EC 2.3.1.180
   Coenzyme A + Myristoyl-ACP (n-C14:0ACP) ⇌ acyl carrier protein + Tetradecanoyl-CoA (n-C14:0CoA)  (cytosol)
   Genes: A15S_RS05595 or A15S_RS00585

16. myristoyl-1-acylglycerol-3-phosphate O-acyltransferase, EC 2.3.1.51
   1-tetradecanoyl-sn-glycerol 3-phosphate + Tetradecanoyl-CoA (n-C14:0CoA) → Coenzyme A + 1,2-ditetradecanoyl-sn-glycerol 3-phosphate  (cytosol)
   Genes: WP_000965712.1 or A15S_RS17965

17. CDP-diacylglycerol synthetase (n-C14:0), EC 2.7.7.41
   CTP + proton + 1,2-ditetradecanoyl-sn-glycerol 3-phosphate → CDP-1,2-ditetradecanoylglycerol + Diphosphate  (cytosol)
   Genes: WP_000922440.1 or A15S_RS03960 or A15S_RS09735

18. CDP-Diacylglycerol pyrophostatase (n-C14:0), EC 3.6.1.26
   CDP-1,2-ditetradecanoylglycerol + Water → CMP + 2 proton + 1,2-ditetradecanoyl-sn-glycerol 3-phosphate  (cytosol)
   Genes: WP_001298413.1 or A15S_RS13300

19. Phosphatidylglycerol synthase (n-C14:0), EC 2.7.8.5
   CDP-1,2-ditetradecanoylglycerol + Glycerol 3-phosphate → CMP + proton + Phosphatidylglycerophosphate (ditetradecanoyl, n-C14:0)  (cytosol)
   Genes: A15S_RS03965 or WP_001160187.1 or A15S_RS01455

20. phosphatidylglycerol phosphate phosphatase (n-C14:0), EC 3.1.3.27
   Water + Phosphatidylglycerophosphate (ditetradecanoyl, n-C14:0) → Phosphatidylglycerol (ditetradecanoyl, n-C14:0) + hydrogenphosphate  (cytosol)
   Genes: (WP_000154049.1 or A15S_RS08505) or (WP_001617571.1 or A15S_RS04345)

21. myristoyl-cardiolipin synthase, EC 2.7.8.-
   2 Phosphatidylglycerol (ditetradecanoyl, n-C14:0) ⇌ cardiolipin (tetratetradecanoyl, n-C14:0) + Glycerol  (cytosol)
   Genes: A15S_RS04490 or A15S_RS06965

22. palmitoyl-cardiolipin synthase, EC 2.7.8.-
   2 Phosphatidylglycerol (dihexadecanoyl, n-C16:0) ⇌ cardiolipin (tetrahexadecanoyl, n-C16:0) + Glycerol  (cytosol)
   Genes: A15S_RS06965 or A15S_RS04490

23. stearoyl-cardiolipin synthase, EC 2.7.8.-
   2 Phosphatidylglycerol (dioctadecanoyl, n-C18:0) ⇌ cardiolipin (tetraoctadecanoyl, n-C18:0) + Glycerol  (cytosol)
   Genes: A15S_RS06965 or A15S_RS04490

24. anteisopentadecanoyl-cardiolipin synthase, EC 2.7.8.-
   2 Phosphatidylglycerol (12-methyl-tetradecanoyl, anteiso-C15) ⇌ cardiolipin (12-methyl-tetradecanoyl, anteiso-C15) + Glycerol  (cytosol)
   Genes: A15S_RS06965 or A15S_RS04490

25. anteisoheptadecanoyl-cardiolipin synthase, EC 2.7.8.-
   2 Phosphatidylglycerol (14-methyl-hexadecanoyl, anteiso-C17) ⇌ cardiolipin (14-methyl-hexadecanoyl, anteiso-C17) + Glycerol  (cytosol)
   Genes: A15S_RS04490 or A15S_RS06965

26. isotetradecanoyl-cardiolipin synthase, EC 2.7.8.-
   2 Phosphatidylglycerol (12-methyltridecanoyl, iso-C14) ⇌ cardiolipin (12-methyl-tridecanoyl, iso-C14) + Glycerol  (cytosol)
   Genes: A15S_RS06965 or A15S_RS04490

27. isopentadecanoyl-cardiolipin synthase, EC 2.7.8.-
   2 Phosphatidylglycerol (13-methyltetradecanoyl, iso-C15) ⇌ cardiolipin (13-methyl-tetradecanoyl, iso-C15) + Glycerol  (cytosol)
   Genes: A15S_RS04490 or A15S_RS06965

28. isohexadecanoyl-cardiolipin synthase, EC 2.7.8.-
   2 Phosphatidylglycerol (14-methylpentadecanoyl, iso-C16) ⇌ cardiolipin (14-methyl-pentadecanoyl, iso-C16) + Glycerol  (cytosol)
   Genes: A15S_RS04490 or A15S_RS06965

29. isoheptadecanoyl-cardiolipin synthase, EC 2.7.8.-
   2 Phosphatidylglycerol (15-methyl-hexadecanoyl, iso-C17) ⇌ cardiolipin (15-methyl-hexadecanoyl, iso-C17) + Glycerol  (cytosol)
   Genes: A15S_RS06965 or A15S_RS04490

30. Glycerol dehydrogenase, EC 1.1.1.6
   Glycerol + Nicotinamide adenine dinucleotide → glycerone + proton + Nicotinamide adenine dinucleotide - reduced  (cytosol)
   Genes: (A15S_RS07790 or A15S_RS13140 or WP_000374004.1) or (WP_000374004.1 or A15S_RS13140 or A15S_RS07790)

31. Glycerol Kinase, EC 2.7.1.30
   ATP + Glycerol → ADP + Glycerol 3-phosphate + proton  (cytosol)
   Genes: A15S_RS13260 or WP_000136799.1

32. glycerol-3-phosphate acyltransferase (C12:0), EC 2.3.1.15
   Dodecanoyl-ACP (n-C12:0ACP) + Glycerol 3-phosphate → 1-acyl-sn-glycerol 3-phosphate(2-) + acyl carrier protein  (cytosol)
   Genes: (A15S_RS12630 or WP_001272796.1) or (A15S_RS17715 and A15S_RS05605)

33. 1-tetradecanoyl-sn-glycerol 3-phosphate O-acyltransferase (n-C12:0), EC 2.3.1.51
   1-acyl-sn-glycerol 3-phosphate(2-) + Dodecanoyl-ACP (n-C12:0ACP) → acyl carrier protein + 1,2-didodecanoyl-sn-glycerol 3-phosphate  (cytosol)
   Genes: WP_000965712.1 or A15S_RS17965

34. CDP-diacylglycerol synthetase (n-C12:0), EC 2.7.7.41
   CTP + proton + 1,2-didodecanoyl-sn-glycerol 3-phosphate → CDP-1,2-didodecanoylglycerol + Diphosphate  (cytosol)
   Genes: WP_000922440.1 or A15S_RS03960 or A15S_RS09735

35. CDP-Diacylglycerol pyrophostatase (n-C12:0), EC 3.6.1.26
   CDP-1,2-didodecanoylglycerol + Water → CMP + 2 proton + 1,2-didodecanoyl-sn-glycerol 3-phosphate  (cytosol)
   Genes: A15S_RS13300 or WP_001298413.1

36. Phosphatidylglycerol synthase (n-C12:0), EC 2.7.8.5
   CDP-1,2-didodecanoylglycerol + Glycerol 3-phosphate → CMP + proton + Phosphatidylglycerophosphate (didodecanoyl, n-C12:0)  (cytosol)
   Genes: A15S_RS03965 or WP_001160187.1 or A15S_RS01455

37. phosphatidylglycerol phosphate phosphatase (n-C14:0), EC 3.1.3.27
   Water + Phosphatidylglycerophosphate (didodecanoyl, n-C12:0) → Phosphatidylglycerol (didodecanoyl, n-C12:0) + hydrogenphosphate  (cytosol)
   Genes: (A15S_RS08505 or WP_000154049.1) or (WP_001617571.1 or A15S_RS04345)

38. Phosphatidylserine syntase (n-C12:0), EC 2.7.8.8
   CDP-1,2-didodecanoylglycerol + L-serine → CMP + proton + phosphatidylserine (didodecanoyl, n-C12:0)  (cytosol)
   Genes: A15S_RS20395

39. Phosphatidylserine decarboxylase (n-C12:0), EC 4.1.1.65
   proton + phosphatidylserine (didodecanoyl, n-C12:0) → Carbon dioxide + phosphatidylethanolamine (didodecanoyl, n-C12:0)  (cytosol)
   Genes: A15S_RS11670

40. Lysophospholipase L1 (2-acylglycerophosphotidate, n-C12:0), EC 3.1.1.5
   1-acyl-sn-glycerol 3-phosphate(2-) + Water → laurate + Glycerol 3-phosphate + proton  (cytosol)
   Genes: WP_000487654.1 or A15S_RS13850

41. glycerol-3-phosphate acyltransferase (C14:0), EC 2.3.1.15
   Glycerol 3-phosphate + Myristoyl-ACP (n-C14:0ACP) → 1-tetradecanoyl-sn-glycerol 3-phosphate + acyl carrier protein  (cytosol)
   Genes: (A15S_RS12630 or WP_001272796.1) or (A15S_RS05605 and A15S_RS17715)

42. 1-tetradecanoyl-sn-glycerol 3-phosphate O-acyltransferase (n-C14:0), EC 2.3.1.51
   1-tetradecanoyl-sn-glycerol 3-phosphate + Myristoyl-ACP (n-C14:0ACP) → acyl carrier protein + 1,2-ditetradecanoyl-sn-glycerol 3-phosphate  (cytosol)
   Genes: WP_000965712.1 or A15S_RS17965

43. Lysophospholipase L1 (2-acylglycerophosphotidate, n-C14:0), EC 3.1.1.5
   1-tetradecanoyl-sn-glycerol 3-phosphate + Water → Glycerol 3-phosphate + proton + tetradecanoate (n-C14:0)  (cytosol)
   Genes: A15S_RS13850 or WP_000487654.1

44. glycerol-3-phosphate acyltransferase (C14:1), EC 2.3.1.15
   Glycerol 3-phosphate + cis-tetradec-7-enoyl-[acyl-carrier protein] (n-C14:1) → 1-tetradec-7-enoyl-sn-glycerol 3-phosphate + acyl carrier protein  (cytosol)
   Genes: (WP_001272796.1 or A15S_RS12630) or (A15S_RS05605 and A15S_RS17715)

45. 1-tetradec-7-enoyl-sn-glycerol 3-phosphate O-acyltransferase (n-C14:1), EC 2.3.1.51
   1-tetradec-7-enoyl-sn-glycerol 3-phosphate + cis-tetradec-7-enoyl-[acyl-carrier protein] (n-C14:1) → acyl carrier protein + 1,2-ditetradec-7-enoyl-sn-glycerol 3-phosphate  (cytosol)
   Genes: A15S_RS17965 or WP_000965712.1

46. CDP-diacylglycerol synthetase (n-C14:1), EC 2.7.7.41
   CTP + proton + 1,2-ditetradec-7-enoyl-sn-glycerol 3-phosphate → CDP-1,2-ditetradec-7-enoylglycerol + Diphosphate  (cytosol)
   Genes: A15S_RS03960 or WP_000922440.1 or A15S_RS09735

47. CDP-Diacylglycerol pyrophostatase (n-C14:1), EC 3.6.1.26
   CDP-1,2-ditetradec-7-enoylglycerol + Water → CMP + 2 proton + 1,2-ditetradec-7-enoyl-sn-glycerol 3-phosphate  (cytosol)
   Genes: A15S_RS13300 or WP_001298413.1

48. Phosphatidylglycerol synthase (n-C14:1), EC 2.7.8.5
   CDP-1,2-ditetradec-7-enoylglycerol + Glycerol 3-phosphate → CMP + proton + Phosphatidylglycerophosphate (ditetradec-7-enoyl, n-C14:1)  (cytosol)
   Genes: WP_001160187.1 or A15S_RS01455 or A15S_RS03965

49. phosphatidylglycerol phosphate phosphatase (n-C14:1), EC 3.1.3.27
   Water + Phosphatidylglycerophosphate (ditetradec-7-enoyl, n-C14:1) → Phosphatidylglycerol (ditetradec-7-enoyl, n-C14:1) + hydrogenphosphate  (cytosol)
   Genes: (WP_000154049.1 or A15S_RS08505) or (WP_001617571.1 or A15S_RS04345)

50. Phosphatidylserine syntase (n-C14:1), EC 2.7.8.8
   CDP-1,2-ditetradec-7-enoylglycerol + L-serine → CMP + proton + phosphatidylserine (ditetradec-7-enoyl, n-C14:1)  (cytosol)
   Genes: A15S_RS20395

51. Phosphatidylserine decarboxylase (n-C14:1), EC 4.1.1.65
   proton + phosphatidylserine (ditetradec-7-enoyl, n-C14:1) → Carbon dioxide + phosphatidylethanolamine (ditetradec-7-enoyl, n-C14:1)  (cytosol)
   Genes: A15S_RS11670

52. Lysophospholipase L1 (2-acylglycerophosphotidate, n-C14:1), EC 3.1.1.5
   1-tetradec-7-enoyl-sn-glycerol 3-phosphate + Water → Glycerol 3-phosphate + proton + tetradecenoate (n-C14:1)  (cytosol)
   Genes: WP_000487654.1 or A15S_RS13850

53. glycerol-3-phosphate acyltransferase (C16:0), EC 2.3.1.15
   Glycerol 3-phosphate + Palmitoyl-ACP (n-C16:0ACP) → 1-hexadecanoyl-sn-glycerol 3-phosphate + acyl carrier protein  (cytosol)
   Genes: (A15S_RS12630 or WP_001272796.1) or (A15S_RS17715 and A15S_RS05605)

54. palmitoyl-1-acylglycerol-3-phosphate O-acyltransferase, EC 2.3.1.51
   1-hexadecanoyl-sn-glycerol 3-phosphate + Palmitoyl-CoA (n-C16:0CoA) → Coenzyme A + 1,2-dihexadecanoyl-sn-glycerol 3-phosphate  (cytosol)
   Genes: WP_000965712.1 or A15S_RS17965

55. CDP-diacylglycerol synthetase (n-C16:0), EC 2.7.7.41
   CTP + proton + 1,2-dihexadecanoyl-sn-glycerol 3-phosphate → CDP-1,2-dihexadecanoylglycerol + Diphosphate  (cytosol)
   Genes: A15S_RS03960 or WP_000922440.1 or A15S_RS09735

56. CDP-Diacylglycerol pyrophostatase (n-C16:0), EC 3.6.1.26
   CDP-1,2-dihexadecanoylglycerol + Water → CMP + 2 proton + 1,2-dihexadecanoyl-sn-glycerol 3-phosphate  (cytosol)
   Genes: A15S_RS13300 or WP_001298413.1

57. Phosphatidylglycerol synthase (n-C16:0), EC 2.7.8.5
   CDP-1,2-dihexadecanoylglycerol + Glycerol 3-phosphate → CMP + proton + Phosphatidylglycerophosphate (dihexadecanoyl, n-C16:0)  (cytosol)
   Genes: A15S_RS03965 or A15S_RS01455 or WP_001160187.1

58. phosphatidylglycerol phosphate phosphatase (n-C16:0), EC 3.1.3.27
   Water + Phosphatidylglycerophosphate (dihexadecanoyl, n-C16:0) → Phosphatidylglycerol (dihexadecanoyl, n-C16:0) + hydrogenphosphate  (cytosol)
   Genes: (WP_000154049.1 or A15S_RS08505) or (A15S_RS04345 or WP_001617571.1)

59. Phosphatidylserine syntase (n-C16:0), EC 2.7.8.8
   CDP-1,2-dihexadecanoylglycerol + L-serine → CMP + proton + phosphatidylserine (dihexadecanoyl, n-C16:0)  (cytosol)
   Genes: A15S_RS20395

60. Phosphatidylserine decarboxylase (n-C16:0), EC 4.1.1.65
   proton + phosphatidylserine (dihexadecanoyl, n-C16:0) → Carbon dioxide + phosphatidylethanolamine (dihexadecanoyl, n-C16:0)  (cytosol)
   Genes: A15S_RS11670

61. 1-hexadecanoyl-sn-glycerol 3-phosphate O-acyltransferase (n-C16:0), EC 2.3.1.51
   1-hexadecanoyl-sn-glycerol 3-phosphate + Palmitoyl-ACP (n-C16:0ACP) → acyl carrier protein + 1,2-dihexadecanoyl-sn-glycerol 3-phosphate  (cytosol)
   Genes: WP_000965712.1 or A15S_RS17965

62. Lysophospholipase L1 (2-acylglycerophosphotidate, n-C16:0), EC 3.1.1.5
   1-hexadecanoyl-sn-glycerol 3-phosphate + Water → Glycerol 3-phosphate + proton + Hexadecanoate (n-C16:0)  (cytosol)
   Genes: WP_000487654.1 or A15S_RS13850

63. glycerol-3-phosphate acyltransferase (C16:1), EC 2.3.1.15
   Glycerol 3-phosphate + cis-hexadec-9-enoyl-[acyl-carrier protein] (n-C16:1) → 1-hexadec-9-enoyl-sn-glycerol 3-phosphate + acyl carrier protein  (cytosol)
   Genes: (WP_001272796.1 or A15S_RS12630) or (A15S_RS17715 and A15S_RS05605)

64. 1-hexadec-7-enoyl-sn-glycerol 3-phosphate O-acyltransferase (n-C16:1), EC 2.3.1.51
   1-hexadec-9-enoyl-sn-glycerol 3-phosphate + cis-hexadec-9-enoyl-[acyl-carrier protein] (n-C16:1) → acyl carrier protein + 1,2-dihexadec-9-enoyl-sn-glycerol 3-phosphate  (cytosol)
   Genes: A15S_RS17965 or WP_000965712.1

65. CDP-diacylglycerol synthetase (n-C16:1), EC 2.7.7.41
   CTP + proton + 1,2-dihexadec-9-enoyl-sn-glycerol 3-phosphate → CDP-1,2-dihexadec-9-enoylglycerol + Diphosphate  (cytosol)
   Genes: A15S_RS03960 or WP_000922440.1 or A15S_RS09735

66. CDP-Diacylglycerol pyrophostatase (n-C16:1), EC 3.6.1.26
   CDP-1,2-dihexadec-9-enoylglycerol + Water → CMP + 2 proton + 1,2-dihexadec-9-enoyl-sn-glycerol 3-phosphate  (cytosol)
   Genes: WP_001298413.1 or A15S_RS13300

67. Phosphatidylglycerol synthase (n-C16:1), EC 2.7.8.5
   CDP-1,2-dihexadec-9-enoylglycerol + Glycerol 3-phosphate → CMP + proton + Phosphatidylglycerophosphate (dihexadec-9-enoyl, n-C16:1)  (cytosol)
   Genes: A15S_RS03965 or A15S_RS01455 or WP_001160187.1

68. phosphatidylglycerol phosphate phosphatase (n-C16:1), EC 3.1.3.27
   Water + Phosphatidylglycerophosphate (dihexadec-9-enoyl, n-C16:1) → Phosphatidylglycerol (dihexadec-9-enoyl, n-C16:1) + hydrogenphosphate  (cytosol)
   Genes: (A15S_RS08505 or WP_000154049.1) or (WP_001617571.1 or A15S_RS04345)

69. Phosphatidylserine syntase (n-C16:1), EC 2.7.8.8
   CDP-1,2-dihexadec-9-enoylglycerol + L-serine → CMP + proton + phosphatidylserine (dihexadec-9-enoyl, n-C16:1)  (cytosol)
   Genes: A15S_RS20395

70. Phosphatidylserine decarboxylase (n-C16:1), EC 4.1.1.65
   proton + phosphatidylserine (dihexadec-9-enoyl, n-C16:1) → Carbon dioxide + phosphatidylethanolamine (dihexadec-9enoyl, n-C16:1)  (cytosol)
   Genes: A15S_RS11670

71. Lysophospholipase L1 (2-acylglycerophosphotidate, n-C16:1), EC 3.1.1.5
   1-hexadec-9-enoyl-sn-glycerol 3-phosphate + Water → Glycerol 3-phosphate + proton + Hexadecenoate (n-C16:1)  (cytosol)
   Genes: A15S_RS13850 or WP_000487654.1

72. glycerol-3-phosphate acyltransferase (C18:0), EC 2.3.1.15
   Glycerol 3-phosphate + Octadecanoyl-ACP (n-C18:0ACP) → 1-octadecanoyl-sn-glycerol 3-phosphate + acyl carrier protein  (cytosol)
   Genes: (A15S_RS12630 or WP_001272796.1) or (A15S_RS17715 and A15S_RS05605)

73. stearoyl-1-acylglycerol-3-phosphate O-acyltransferase, EC 2.3.1.51
   1-octadecanoyl-sn-glycerol 3-phosphate + Stearoyl-CoA (n-C18:0CoA) → Coenzyme A + 1,2-dioctadecanoyl-sn-glycerol 3-phosphate  (cytosol)
   Genes: WP_000965712.1 or A15S_RS17965

74. CDP-diacylglycerol synthetase (n-C18:0), EC 2.7.7.41
   CTP + proton + 1,2-dioctadecanoyl-sn-glycerol 3-phosphate → CDP-1,2-dioctadecanoylglycerol + Diphosphate  (cytosol)
   Genes: WP_000922440.1 or A15S_RS03960 or A15S_RS09735

75. CDP-Diacylglycerol pyrophostatase (n-C18:0), EC 3.6.1.26
   CDP-1,2-dioctadecanoylglycerol + Water → CMP + 2 proton + 1,2-dioctadecanoyl-sn-glycerol 3-phosphate  (cytosol)
   Genes: WP_001298413.1 or A15S_RS13300

76. Phosphatidylglycerol synthase (n-C18:0), EC 2.7.8.5
   CDP-1,2-dioctadecanoylglycerol + Glycerol 3-phosphate → CMP + proton + Phosphatidylglycerophosphate (dioctadecanoyl, n-C18:0)  (cytosol)
   Genes: A15S_RS03965 or A15S_RS01455 or WP_001160187.1

77. phosphatidylglycerol phosphate phosphatase (n-C18:0), EC 3.1.3.27
   Water + Phosphatidylglycerophosphate (dioctadecanoyl, n-C18:0) → Phosphatidylglycerol (dioctadecanoyl, n-C18:0) + hydrogenphosphate  (cytosol)
   Genes: (WP_000154049.1 or A15S_RS08505) or (WP_001617571.1 or A15S_RS04345)

78. Phosphatidylserine syntase (n-C18:0), EC 2.7.8.8
   CDP-1,2-dioctadecanoylglycerol + L-serine → CMP + proton + phosphatidylserine (dioctadecanoyl, n-C18:0)  (cytosol)
   Genes: A15S_RS20395

79. Phosphatidylserine decarboxylase (n-C18:0), EC 4.1.1.65
   proton + phosphatidylserine (dioctadecanoyl, n-C18:0) → Carbon dioxide + phosphatidylethanolamine (dioctadecanoyl, n-C18:0)  (cytosol)
   Genes: A15S_RS11670

80. 1-octadecanoyl-sn-glycerol 3-phosphate O-acyltransferase (n-C18:0), EC 2.3.1.51
   1-octadecanoyl-sn-glycerol 3-phosphate + Octadecanoyl-ACP (n-C18:0ACP) → acyl carrier protein + 1,2-dioctadecanoyl-sn-glycerol 3-phosphate  (cytosol)
   Genes: A15S_RS17965 or WP_000965712.1

81. Lysophospholipase L1 (2-acylglycerophosphotidate, n-C18:0), EC 3.1.1.5
   1-octadecanoyl-sn-glycerol 3-phosphate + Water → Glycerol 3-phosphate + proton + octadecanoate (n-C18:0)  (cytosol)
   Genes: A15S_RS13850 or WP_000487654.1

82. glycerol-3-phosphate acyltransferase (C18:1), EC 2.3.1.15
   Glycerol 3-phosphate + cis-octadec-11-enoyl-[acyl-carrier protein] (n-C18:1) → 1-octadec-11-enoyl-sn-glycerol 3-phosphate + acyl carrier protein  (cytosol)
   Genes: (A15S_RS12630 or WP_001272796.1) or (A15S_RS17715 and A15S_RS05605)

83. 1-octadec-7-enoyl-sn-glycerol 3-phosphate O-acyltransferase (n-C18:1), EC 2.3.1.51
   1-octadec-11-enoyl-sn-glycerol 3-phosphate + cis-octadec-11-enoyl-[acyl-carrier protein] (n-C18:1) → acyl carrier protein + 1,2-dioctadec-11-enoyl-sn-glycerol 3-phosphate  (cytosol)
   Genes: WP_000965712.1 or A15S_RS17965

84. CDP-diacylglycerol synthetase (n-C18:1), EC 2.7.7.41
   CTP + proton + 1,2-dioctadec-11-enoyl-sn-glycerol 3-phosphate → CDP-1,2-dioctadec-11-enoylglycerol + Diphosphate  (cytosol)
   Genes: WP_000922440.1 or A15S_RS03960 or A15S_RS09735

85. CDP-Diacylglycerol pyrophostatase (n-C18:1), EC 3.6.1.26
   CDP-1,2-dioctadec-11-enoylglycerol + Water → CMP + 2 proton + 1,2-dioctadec-11-enoyl-sn-glycerol 3-phosphate  (cytosol)
   Genes: WP_001298413.1 or A15S_RS13300

86. Phosphatidylglycerol synthase (n-C18:1), EC 2.7.8.5
   CDP-1,2-dioctadec-11-enoylglycerol + Glycerol 3-phosphate → CMP + proton + Phosphatidylglycerophosphate (dioctadec-11-enoyl, n-C18:1)  (cytosol)
   Genes: WP_001160187.1 or A15S_RS01455 or A15S_RS03965

87. phosphatidylglycerol phosphate phosphatase (n-C18:1), EC 3.1.3.27
   Water + Phosphatidylglycerophosphate (dioctadec-11-enoyl, n-C18:1) → Phosphatidylglycerol (dioctadec-11-enoyl, n-C18:1) + hydrogenphosphate  (cytosol)
   Genes: (A15S_RS08505 or WP_000154049.1) or (WP_001617571.1 or A15S_RS04345)

88. Phosphatidylserine syntase (n-C18:1), EC 2.7.8.8
   CDP-1,2-dioctadec-11-enoylglycerol + L-serine → CMP + proton + phosphatidylserine (dioctadec-11-enoyl, n-C18:1)  (cytosol)
   Genes: A15S_RS20395

89. Phosphatidylserine decarboxylase (n-C18:1), EC 4.1.1.65
   proton + phosphatidylserine (dioctadec-11-enoyl, n-C18:1) → Carbon dioxide + phosphatidylethanolamine (dioctadec-11-enoyl, n-C18:1)  (cytosol)
   Genes: A15S_RS11670

90. Lysophospholipase L1 (2-acylglycerophosphotidate, n-C18:1), EC 3.1.1.5
   1-octadec-11-enoyl-sn-glycerol 3-phosphate + Water → Glycerol 3-phosphate + proton + octadecenoate (n-C18:1)  (cytosol)
   Genes: A15S_RS13850 or WP_000487654.1

91. anteisopentadecanoyl-glycerol-3-phosphate O-acyltransferase, EC 2.3.1.15
   fa4coa,Anteiso-C15:0 CoA Anteisopentadecanoyl-CoA + Glycerol 3-phosphate + proton → 1-anteisopentadecanoyl-sn-glycerol 3-phosphate (12-methyl-tetradecanoyl, anteiso-C15) + Coenzyme A  (cytosol)
   Genes: (WP_001272796.1 or A15S_RS12630) or (A15S_RS17715 and A15S_RS05605)

92. anteisopentadecanoyl-1-acylglycerol-3-phosphate O-acyltransferase, EC 2.3.1.51
   1-anteisopentadecanoyl-sn-glycerol 3-phosphate (12-methyl-tetradecanoyl, anteiso-C15) + fa4coa,Anteiso-C15:0 CoA Anteisopentadecanoyl-CoA → Coenzyme A + proton + 1,2-dianteisopentadecanoyl-sn-glycerol 3-phosphate (12-methyl-tetradecanoyl, anteiso-C15)  (cytosol)
   Genes: WP_000965712.1 or A15S_RS17965

93. anteisopentadecanoyl-phosphatidate cytidylyltransferase, EC 2.7.7.41
   CTP + proton + 1,2-dianteisopentadecanoyl-sn-glycerol 3-phosphate (12-methyl-tetradecanoyl, anteiso-C15) → CDP-1,2-dianteisopentadecanoylglycerol (12-methyl-tetradecanoyl, anteiso-C15) + Diphosphate  (cytosol)
   Genes: A15S_RS09735 or A15S_RS03960 or WP_000922440.1

94. anteisopentadecanoyl-CDPdiacylglycerolsn-glycerol-3-phosphate 3-phosphatidyltransferase, EC 2.7.8.5
   CDP-1,2-dianteisopentadecanoylglycerol (12-methyl-tetradecanoyl, anteiso-C15) + Glycerol 3-phosphate → CMP + proton + Phosphatidylglycerophosphate (12-methyl-tetradecanoyl, anteiso-C15)  (cytosol)
   Genes: A15S_RS03965 or WP_001160187.1 or A15S_RS01455

95. anteisopentadecanoyl-Phosphatidylglycerophosphate phosphohydrolase, EC 3.1.3.27
   Water + Phosphatidylglycerophosphate (12-methyl-tetradecanoyl, anteiso-C15) → Phosphatidylglycerol (12-methyl-tetradecanoyl, anteiso-C15) + hydrogenphosphate  (cytosol)
   Genes: (WP_000154049.1 or A15S_RS08505) or (A15S_RS04345 or WP_001617571.1)

96. anteisopentadecanoyl-CDPdiacylglycerol-serine O-phosphatidyltransferase, EC 2.7.8.8
   CDP-1,2-dianteisopentadecanoylglycerol (12-methyl-tetradecanoyl, anteiso-C15) + L-serine → CMP + proton + Phosphatidylserine (12-methyl-tetradecanoyl, anteiso-C15)  (cytosol)
   Genes: A15S_RS20395

97. anteisopentadecanoyl-phosphatidylserine decarboxylase, EC 4.1.1.65
   proton + Phosphatidylserine (12-methyl-tetradecanoyl, anteiso-C15) → Carbon dioxide + Phosphatidylethanolamine (12-methyl-tetradecanoyl, anteiso-C15)  (cytosol)
   Genes: A15S_RS11670

98. anteisoheptadecanoyl-glycerol-3-phosphate O-acyltransferase, EC 2.3.1.15
   fa12coa,Anteiso-C17:0 CoA Anteisoheptadecanoyl-CoA + Glycerol 3-phosphate → 1-anteisoheptadecanoyl-sn-glycerol 3-phosphate (14-methyl-hexadecanoyl, anteiso-C17) + Coenzyme A  (cytosol)
   Genes: (WP_001272796.1 or A15S_RS12630) or (A15S_RS17715 and A15S_RS05605)

99. anteisoheptadecanoyl-1-acylglycerol-3-phosphate O-acyltransferase, EC 2.3.1.51
   1-anteisoheptadecanoyl-sn-glycerol 3-phosphate (14-methyl-hexadecanoyl, anteiso-C17) + fa12coa,Anteiso-C17:0 CoA Anteisoheptadecanoyl-CoA → Coenzyme A + 1,2-dianteisoheptadecanoyl-sn-glycerol 3-phosphate (14-methyl-hexadecanoyl, anteiso-C17)  (cytosol)
   Genes: WP_000965712.1 or A15S_RS17965

100. anteisoheptadecanoyl-phosphatidate cytidylyltransferase, EC 2.7.7.41
   CTP + proton + 1,2-dianteisoheptadecanoyl-sn-glycerol 3-phosphate (14-methyl-hexadecanoyl, anteiso-C17) → CDP-1,2-dianteisoheptadecanoylglycerol (14-methyl-hexadecanoyl, anteiso-C17) + Diphosphate  (cytosol)
   Genes: A15S_RS03960 or WP_000922440.1 or A15S_RS09735

101. anteisoheptadecanoyl-CDPdiacylglycerolsn-glycerol-3-phosphate 3-phosphatidyltransferase, EC 2.7.8.5
   CDP-1,2-dianteisoheptadecanoylglycerol (14-methyl-hexadecanoyl, anteiso-C17) + Glycerol 3-phosphate → CMP + proton + Phosphatidylglycerophosphate (14-methyl-hexadecanoyl, anteiso-C17)  (cytosol)
   Genes: A15S_RS03965 or A15S_RS01455 or WP_001160187.1

102. anteisoheptadecanoyl-Phosphatidylglycerophosphate phosphohydrolase, EC 3.1.3.27
   Water + Phosphatidylglycerophosphate (14-methyl-hexadecanoyl, anteiso-C17) → Phosphatidylglycerol (14-methyl-hexadecanoyl, anteiso-C17) + hydrogenphosphate  (cytosol)
   Genes: (A15S_RS08505 or WP_000154049.1) or (WP_001617571.1 or A15S_RS04345)

103. anteisoheptadecanoyl-CDPdiacylglycerol-serine O-phosphatidyltransferase, EC 2.7.8.8
   CDP-1,2-dianteisoheptadecanoylglycerol (14-methyl-hexadecanoyl, anteiso-C17) + L-serine → CMP + proton + Phosphatidylserine (14-methyl-hexadecanoyl, anteiso-C17)  (cytosol)
   Genes: A15S_RS20395

104. anteisoheptadecanoyl-phosphatidylserine decarboxylase, EC 4.1.1.65
   proton + Phosphatidylserine (14-methyl-hexadecanoyl, anteiso-C17) → Carbon dioxide + Phosphatidylethanolamine (14-methyl-hexadecanoyl, anteiso-C17)  (cytosol)
   Genes: A15S_RS11670